iAF1260 (SysBioChalmers/nomenclature-toolbox): Cofactor and Prosthetic Group Biosynthesis
Organism: Escherichia coli str. K-12 substr. MG1655
162 reactions and 139 genes.

1. Acyl-carrier protein synthase (ACPS1), EC 2.7.8.7
   Apoprotein + CoA -> Acyl carrier protein + H+ + Adenosine 3',5'-bisphosphate  (cytosol)
   Genes: acpS or acpT

2. 4-amino-4-deoxychorismate synthase (ADCS), EC 2.6.1.85
   Chorismate + L-Glutamine -> 4-amino-4-deoxychorismate + L-Glutamate  (cytosol)
   Genes: pabA and pabB

3. 4-aminobenzoate synthase (ADCL), EC 4.1.3.38
   4-amino-4-deoxychorismate -> 4-Aminobenzoate + H+ + Pyruvate  (cytosol)
   Genes: pabC

4. Dihydropteroate synthase (DHPS2), EC 2.5.1.15
   4-Aminobenzoate + 6-hydroxymethyl-dihydropterin pyrophosphate -> Dihydropteroate + Diphosphate  (cytosol)
   Genes: folP

5. Dihydrofolate synthase (DHFS), EC 6.3.2.12, 6.3.2.17
   ATP + Dihydropteroate + L-Glutamate -> ADP + 7,8-Dihydrofolate + H+ + Phosphate  (cytosol)
   Genes: folC

6. Dihydrofolate reductase (DHFR), EC 1.5.1.3
   7,8-Dihydrofolate + H+ + NADPH <-> NADP+ + 5,6,7,8-Tetrahydrofolate  (cytosol)
   Genes: folA or folM

7. 1-deoxy-D-xylulose 5-phosphate synthase (DXPS), EC 2.2.1.7
   Glyceraldehyde 3-phosphate + H+ + Pyruvate -> CO2 + 1-deoxy-D-xylulose 5-phosphate  (cytosol)
   Genes: dxs

8. 1-deoxy-D-xylulose reductoisomerase (DXPRIi), EC 1.1.1.267
   1-deoxy-D-xylulose 5-phosphate + H+ + NADPH -> 2-C-methyl-D-erythritol 4-phosphate + NADP+  (cytosol)
   Genes: dxr

9. 2-C-methyl-D-erythritol 4-phosphate cytidylyltransferase (MEPCT), EC 2.7.7.60
   2-C-methyl-D-erythritol 4-phosphate + CTP + H+ -> 4-(cytidine 5'-diphospho)-2-C-methyl-D-erythritol + Diphosphate  (cytosol)
   Genes: ispD

10. 4-(cytidine 5'-diphospho)-2-C-methyl-D-erythritol kinase (CDPMEK), EC 2.7.1.148
   4-(cytidine 5'-diphospho)-2-C-methyl-D-erythritol + ATP -> 2-phospho-4-(cytidine 5'-diphospho)-2-C-methyl-D-erythritol + ADP + H+  (cytosol)
   Genes: ispE

11. 2-C-methyl-D-erythritol 2,4-cyclodiphosphate synthase (MECDPS), EC 4.6.1.12
   2-phospho-4-(cytidine 5'-diphospho)-2-C-methyl-D-erythritol -> 2-C-methyl-D-erythritol 2,4-cyclodiphosphate + CMP  (cytosol)
   Genes: ispF

12. 2C-methyl-D-erythritol 2,4 cyclodiphosphate dehydratase (MECDPDH2)
   2-C-methyl-D-erythritol 2,4-cyclodiphosphate + NADH -> 1-hydroxy-2-methyl-2-(E)-butenyl 4-diphosphate + H2O + NAD+  (cytosol)
   Genes: ispG

13. 1-hydroxy-2-methyl-2-(E)-butenyl 4-diphosphate reductase (dmpp) (DMPPS), EC 1.17.1.2
   1-hydroxy-2-methyl-2-(E)-butenyl 4-diphosphate + H+ + NADH -> Dimethylallyl diphosphate + H2O + NAD+  (cytosol)
   Genes: ispH

14. Dimethylallyltranstransferase (DMATT), EC 2.5.1.1
   Dimethylallyl diphosphate + Isopentenyl diphosphate -> Geranyl diphosphate + Diphosphate  (cytosol)
   Genes: ispA

15. Geranyltranstransferase (GRTT), EC 2.5.1.10
   Geranyl diphosphate + Isopentenyl diphosphate -> Farnesyl diphosphate + Diphosphate  (cytosol)
   Genes: ispA

16. Heme O synthase (HEMEOS), EC 2.5.1.-
   Farnesyl diphosphate + H2O + Protoheme -> Heme O + Diphosphate  (cytosol)
   Genes: cyoE

17. Octaprenyl pyrophosphate synthase (OCTDPS), EC 2.5.1.90
   Farnesyl diphosphate + 5 Isopentenyl diphosphate -> All-trans-Octaprenyl diphosphate + 5 Diphosphate  (cytosol)
   Genes: ispB

18. 1,4-dihydroxy-2-naphthoate octaprenyltransferase (DHNAOT4), EC 2.5.1.74
   1,4-Dihydroxy-2-naphthoate + H+ + All-trans-Octaprenyl diphosphate -> 2-Demethylmenaquinol 8 + CO2 + Diphosphate  (cytosol)
   Genes: menA

19. S-adenosylmethione:2-demthylmenaquinole methyltransferase (menaquinone 8) (AMMQLT8), EC 2.1.1.163
   2-Demethylmenaquinol 8 + S-Adenosyl-L-methionine -> S-Adenosyl-L-homocysteine + H+ + Menaquinol 8  (cytosol)
   Genes: ubiE

20. Hydroxybenzoate octaprenyltransferase (HBZOPT), EC 2.5.1.39
   4-Hydroxybenzoate + All-trans-Octaprenyl diphosphate -> 3-Octaprenyl-4-hydroxybenzoate + Diphosphate  (cytosol)
   Genes: ubiA

21. Octaprenyl-hydroxybenzoate decarboxylase (OPHBDC), EC 4.1.1.98
   3-Octaprenyl-4-hydroxybenzoate + H+ -> 2-Octaprenylphenol + CO2  (cytosol)
   Genes: ubiD or ubiX

22. 2-Octaprenylphenol hydroxylase (OPHHX)
   2-Octaprenylphenol + 0.5 O2 -> 2-Octaprenyl-6-hydroxyphenol  (cytosol)
   Genes: ubiB

23. 2-octaprenyl-6-hydroxyphenol methylase (OHPHM), EC 2.1.1.222
   2-Octaprenyl-6-hydroxyphenol + S-Adenosyl-L-methionine -> 2-Octaprenyl-6-methoxyphenol + S-Adenosyl-L-homocysteine + H+  (cytosol)
   Genes: ubiG

24. 2-octaprenyl-6-methoxyphenol hydroxylase (OMPHHX)
   2-Octaprenyl-6-methoxyphenol + 0.5 O2 -> 2-Octaprenyl-6-methoxy-1,4-benzoquinol  (cytosol)
   Genes: ubiH

25. 2-Octaprenyl-6-methoxy-benzoquinol methylase (OMBZLM), EC 2.1.1.201
   2-Octaprenyl-6-methoxy-1,4-benzoquinol + S-Adenosyl-L-methionine -> 2-Octaprenyl-3-methyl-6-methoxy- 1,4-benzoquinol + S-Adenosyl-L-homocysteine + H+  (cytosol)
   Genes: ubiE

26. 2-Octaprenyl-3-methyl-6-methoxy-1,4-benzoquinol hydroxylase (OMMBLHX)
   2-Octaprenyl-3-methyl-6-methoxy- 1,4-benzoquinol + 0.5 O2 -> 2-Octaprenyl-3-methyl-5-hydroxy-6-methoxy-1,4-benzoquinol  (cytosol)
   Genes: ubiF

27. 3-Dimethylubiquinonol 3-methyltransferase (DMQMT), EC 2.1.1.64
   2-Octaprenyl-3-methyl-5-hydroxy-6-methoxy-1,4-benzoquinol + S-Adenosyl-L-methionine -> S-Adenosyl-L-homocysteine + H+ + Ubiquinol-8  (cytosol)
   Genes: ubiG

28. 2-Octaprenyl-3-methyl-6-methoxy-1,4-benzoquinol hydroxylase (anaerobic) (OMMBLHX3)
   2-Octaprenyl-3-methyl-6-methoxy- 1,4-benzoquinol + 2 ATP + 3 H2O + NAD+ -> 2-Octaprenyl-3-methyl-5-hydroxy-6-methoxy-1,4-benzoquinol + 2 ADP + 3 H+ + NADH + 2 Phosphate  (cytosol)

29. 2-octaprenyl-6-methoxyphenol hydroxylase (anaerobic) (OMPHHX3)
   2-Octaprenyl-6-methoxyphenol + 2 ATP + 3 H2O + NAD+ -> 2-Octaprenyl-6-methoxy-1,4-benzoquinol + 2 ADP + 3 H+ + NADH + 2 Phosphate  (cytosol)

30. 2-Octaprenylphenol hydroxylase (anaerobic) (OPHHX3)
   2-Octaprenylphenol + 2 ATP + 3 H2O + NAD+ -> 2-Octaprenyl-6-hydroxyphenol + 2 ADP + 3 H+ + NADH + 2 Phosphate  (cytosol)

31. Undecaprenyl diphosphate synthase (UDCPDPS), EC 2.5.1, 2.5.1.31, 2.5.1.
   Farnesyl diphosphate + 8 Isopentenyl diphosphate -> 8 Diphosphate + Undecaprenyl diphosphate  (cytosol)
   Genes: ispU

32. Isopentenyl-diphosphate D-isomerase (IPDDI), EC 5.3.3.2
   Isopentenyl diphosphate <-> Dimethylallyl diphosphate  (cytosol)
   Genes: idi

33. 1-hydroxy-2-methyl-2-(E)-butenyl 4-diphosphate reductase (ipdp) (IPDPS), EC 1.17.1.2
   1-hydroxy-2-methyl-2-(E)-butenyl 4-diphosphate + H+ + NADH -> H2O + Isopentenyl diphosphate + NAD+  (cytosol)
   Genes: ispH

34. Pyridoxine 5'-phosphate synthase (PDX5PS)
   1-deoxy-D-xylulose 5-phosphate + NAD+ + O-Phospho-4-hydroxy-L-threonine -> CO2 + 2 H2O + H+ + NADH + Pyridoxine 5'-phosphate + Phosphate  (cytosol)
   Genes: pdxJ and pdxA

35. Pyridoxine 5'-phosphate oxidase (anaerboic (PDX5PO2)
   NAD+ + Pyridoxine 5'-phosphate -> H+ + NADH + Pyridoxal 5'-phosphate  (cytosol)

36. D-alanine transaminase (ALATA_D2)
   D-Alanine + Pyridoxal 5'-phosphate -> Pyridoxamine 5'-phosphate + Pyruvate  (cytosol)
   Genes: glyA or ltaE

37. Hypothetical enyme (HYPOE), EC 3.1.3.74
   H2O + Pyridoxamine 5'-phosphate -> Phosphate + Pyridoxamine  (cytosol)

38. Pyridoxamine kinase (PYDAMK), EC 2.7.1.35
   ATP + Pyridoxamine -> ADP + H+ + Pyridoxamine 5'-phosphate  (cytosol)
   Genes: pdxK

39. Pyridoxamine 5'-phosphate oxidase (PYAM5PO), EC 1.4.3.5
   H2O + O2 + Pyridoxamine 5'-phosphate -> Hydrogen peroxide + Ammonium + Pyridoxal 5'-phosphate  (cytosol)
   Genes: pdxH

40. Alanine transaminase (ALATA_L2)
   L-Alanine + Pyridoxal 5'-phosphate -> Pyridoxamine 5'-phosphate + Pyruvate  (cytosol)
   Genes: ltaE or glyA

41. Pyridoxal 5-phosphate phosphatase (PYDXPP), EC 3.1.3.74
   H2O + Pyridoxal 5'-phosphate -> Phosphate + Pyridoxal  (cytosol)

42. Pyridoxal kinase (PYDXK), EC 2.7.1.35
   ATP + Pyridoxal -> ADP + H+ + Pyridoxal 5'-phosphate  (cytosol)
   Genes: pdxK or pdxY

43. Pyridoxine 5'-phosphate oxidase (PDX5POi), EC 1.4.3.5
   O2 + Pyridoxine 5'-phosphate -> Hydrogen peroxide + Pyridoxal 5'-phosphate  (cytosol)
   Genes: pdxH

44. Pyridoxine 5-phosphate phosphatase (PDXPP), EC 3.1.3.74
   H2O + Pyridoxine 5'-phosphate -> Phosphate + Pyridoxine  (cytosol)

45. Pyridoxine kinase (PYDXNK), EC 2.7.1.35
   ATP + Pyridoxine -> ADP + H+ + Pyridoxine 5'-phosphate  (cytosol)
   Genes: pdxK

46. Thiazole phosphate synthesis (THZPSN)
   ATP + L-Cysteine + 1-deoxy-D-xylulose 5-phosphate + L-Tyrosine -> 4-Hydroxy-benzyl alcohol + 4-Methyl-5-(2-phosphoethyl)-thiazole + L-Alanine + AMP + CO2 + H2O + H+ + Diphosphate  (cytosol)
   Genes: (thiG and thiH) and thiS and thiI and thiF and iscS

47. Thiamine-phosphate diphosphorylase (TMPPP), EC 2.5.1.3
   2-Methyl-4-amino-5-hydroxymethylpyrimidine diphosphate + 4-Methyl-5-(2-phosphoethyl)-thiazole + H+ -> Diphosphate + Thiamin monophosphate  (cytosol)
   Genes: thiE

48. Thiamine-phosphate kinase (TMPK), EC 2.7.4.16
   ATP + Thiamin monophosphate -> ADP + Thiamine diphosphate  (cytosol)
   Genes: thiL

49. 2-oxoglutarate decarboxylase (OXGDC2), EC 4.1.1.71
   2-Oxoglutarate + H+ + Thiamine diphosphate -> CO2 + Succinate semialdehyde-thiamin diphosphate anion  (cytosol)
   Genes: menD

50. 2-succinyl-6-hydroxy-2,4-cyclohexadiene 1-carboxylate synthase (SHCHCS2)
   Isochorismate + Succinate semialdehyde-thiamin diphosphate anion -> 2-Succinyl-6-hydroxy-2,4-cyclohexadiene-1-carboxylate + Pyruvate + Thiamine diphosphate  (cytosol)
   Genes: menD

51. O-succinylbenzoate-CoA synthase (SUCBZS), EC 4.2.1.113
   2-Succinyl-6-hydroxy-2,4-cyclohexadiene-1-carboxylate -> H2O + O-Succinylbenzoate  (cytosol)
   Genes: menC

52. O-succinylbenzoate-CoA ligase (SUCBZL), EC 6.2.1.26
   ATP + CoA + O-Succinylbenzoate -> AMP + Diphosphate + O-Succinylbenzoyl-CoA  (cytosol)
   Genes: menE

53. Naphthoate synthase (NPHS), EC 4.1.3.36
   O-Succinylbenzoyl-CoA -> CoA + 1,4-Dihydroxy-2-naphthoate  (cytosol)
   Genes: menB

54. Thiamin pyrophosphatase (TDP), EC 3.6.1, 3.6.1.-, 3.6.1.15
   H2O + Thiamine diphosphate -> H+ + Phosphate + Thiamin monophosphate  (cytosol)
   Genes: nudJ

55. 8-amino-7-oxononanoate synthase (AOXSr), EC 2.3.1.47
   L-Alanine + H+ + Pimeloyl-CoA <-> 8-Amino-7-oxononanoate + CO2 + CoA  (cytosol)
   Genes: bioF

56. Adenosylmethionine-8-amino-7-oxononanoate transaminase (AMAOTr), EC 2.6.1.62
   8-Amino-7-oxononanoate + S-Adenosyl-L-methionine <-> S-Adenosyl-4-methylthio-2-oxobutanoate + 7,8-Diaminononanoate  (cytosol)
   Genes: bioA

57. Dethiobiotin synthase (DBTS), EC 6.3.3.3
   ATP + CO2 + 7,8-Diaminononanoate -> ADP + Dethiobiotin + 3 H+ + Phosphate  (cytosol)
   Genes: bioD

58. Biotin synthase (BTS4), EC 2.8.1.6
   S-Adenosyl-L-methionine + Dethiobiotin + Sulfur -> Biotin + 5'-Deoxyadenosine + H+ + L-Methionine  (cytosol)
   Genes: bioB

59. 5'-deoxyadenosine nuclosidase (5DOAN)
   5'-Deoxyadenosine + H2O -> 5'-deoxyribose + Adenine  (cytosol)
   Genes: mtn

60. Gamma-glutamylcysteine synthetase (GLUCYS), EC 6.3.2.2
   ATP + L-Cysteine + L-Glutamate -> ADP + Gamma-L-Glutamyl-L-cysteine + H+ + Phosphate  (cytosol)
   Genes: gshA

61. Glutathione synthetase (GTHS), EC 6.3.2.3
   ATP + Gamma-L-Glutamyl-L-cysteine + Glycine -> ADP + Reduced glutathione + H+ + Phosphate  (cytosol)
   Genes: gshB

62. Formaldehyde glutathione ligase (spontaneous) (FALGTHLs), EC 4.4.1.22
   Formaldehyde + Reduced glutathione <-> Hydroxymethylglutathione  (cytosol)
   Genes: none (spontaneous)

63. Formaldehyde dehydrogenase (FALDH2), EC 1.1.1, 1.1.1.284
   Hydroxymethylglutathione + NAD+ <-> S-Formylglutathione + H+ + NADH  (cytosol)
   Genes: frmA

64. S-Formylglutathione hydralase (SFGTHi), EC 3.1.2.12
   S-Formylglutathione + H2O -> Formate + Reduced glutathione + H+  (cytosol)
   Genes: yeiG or frmB

65. Glutathione oxidoreductase (GTHOr), EC 1.8.1.7
   Oxidized glutathione + H+ + NADPH <-> 2 Reduced glutathione + NADP+  (cytosol)
   Genes: gor

66. Glutamyl-tRNA synthetase (GLUTRS), EC 6.1.1, 6.1.1.17, 6.1.1.24
   ATP + L-Glutamate + TRNA (Glu) -> AMP + L-Glutamyl-tRNA(Glu) + Diphosphate  (cytosol)
   Genes: gltX

67. Glutamyl-tRNA reductase (GLUTRR), EC 1.2.1.70
   L-Glutamyl-tRNA(Glu) + H+ + NADPH -> L-Glutamate 1-semialdehyde + NADP+ + TRNA (Glu)  (cytosol)
   Genes: hemA

68. Glutamate-1-semialdehyde aminotransferase (G1SAT), EC 5.4.3.8
   L-Glutamate 1-semialdehyde <-> 5-Amino-4-oxopentanoate  (cytosol)
   Genes: hemL

69. Porphobilinogen synthase (PPBNGS), EC 4.2.1.24
   2 5-Amino-4-oxopentanoate -> 2 H2O + H+ + Porphobilinogen  (cytosol)
   Genes: hemB

70. Hydroxymethylbilane synthase (HMBS), EC 2.5.1.61, 4.3.1.8
   H2O + 4 Porphobilinogen -> Hydroxymethylbilane + 4 Ammonium  (cytosol)
   Genes: hemC

71. Uroporphyrinogen-III synthase (UPP3S), EC 4.2.1.75
   Hydroxymethylbilane -> H2O + Uroporphyrinogen III  (cytosol)
   Genes: hemD

72. Uroporphyrinogen methyltransferase (UPP3MT), EC 2.1.1.107
   2 S-Adenosyl-L-methionine + Uroporphyrinogen III -> 2 S-Adenosyl-L-homocysteine + Dihydrosirohydrochlorin + H+  (cytosol)
   Genes: hemX or cysG

73. Sirohydrochlorin dehydrogenase (NAD) (SHCHD2), EC 1.3.1.76
   Dihydrosirohydrochlorin + NAD+ -> H+ + NADH + Sirohydrochlorin  (cytosol)
   Genes: cysG

74. Sirohydrochlorin ferrochelatase (SHCHF), EC 4.99.1.4
   Fe2+ + Sirohydrochlorin -> 3 H+ + Siroheme  (cytosol)
   Genes: cysG

75. Uroporphyrinogen decarboxylase (uroporphyrinogen III) (UPPDC1), EC 4.1.1.37
   4 H+ + Uroporphyrinogen III -> 4 CO2 + Coproporphyrinogen III  (cytosol)
   Genes: hemE

76. Coproporphyrinogen oxidase (O2 required) (CPPPGO), EC 1.3.3.3
   Coproporphyrinogen III + 2 H+ + O2 -> 2 CO2 + 2 H2O + Protoporphyrinogen IX  (cytosol)
   Genes: hemF

77. Protoporphyrinogen oxidase (aerobic) (PPPGO), EC 1.3.3.4
   1.5 O2 + Protoporphyrinogen IX -> 3 H2O + Protoporphyrin  (cytosol)
   Genes: hemG

78. Ferrochelatase (FCLT), EC 4.99.1.1
   Fe2+ + Protoporphyrin -> 2 H+ + Protoheme  (cytosol)
   Genes: hemH

79. Protoporphyrinogen oxidase (anaerobic) (PPPGO3), EC 1.3.3.4
   3 Fumarate + Protoporphyrinogen IX -> Protoporphyrin + 3 Succinate  (cytosol)
   Genes: hemG

80. Oxygen Independent coproporphyrinogen-III oxidase (CPPPGO2), EC 1.3.98.3, 1.3.99.22
   2 S-Adenosyl-L-methionine + Coproporphyrinogen III -> 2 CO2 + 2 5'-Deoxyadenosine + 2 L-Methionine + Protoporphyrinogen IX  (cytosol)
   Genes: hemN

81. O-Phospho-4-hydroxy-L-threonine:2-oxoglutarate aminotransferase (OHPBAT), EC 2.6.1.52
   L-Glutamate + 2-Oxo-3-hydroxy-4-phosphobutanoate <-> 2-Oxoglutarate + O-Phospho-4-hydroxy-L-threonine  (cytosol)
   Genes: serC

82. 4-Hydroxy-L-threonine synthase (4HTHRS), EC 4.2.3, 4.2.3.1
   H2O + O-Phospho-4-hydroxy-L-threonine -> 4-Hydroxy-L-threonine + Phosphate  (cytosol)
   Genes: thrC

83. 4-amino-2-methyl-5-phosphomethylpyrimidine synthetase (AMPMS2)
   5-amino-1-(5-phospho-D-ribosyl)imidazole + H2O + NAD+ -> 4-Amino-2-methyl-5-phosphomethylpyrimidine + 2 Formate + 3 H+ + NADH  (cytosol)
   Genes: thiC

84. Phosphomethylpyrimidine kinase (PMPK), EC 2.7.4.7
   4-Amino-2-methyl-5-phosphomethylpyrimidine + ATP -> 2-Methyl-4-amino-5-hydroxymethylpyrimidine diphosphate + ADP  (cytosol)
   Genes: thiD

85. 2-Methyl-4-amino-5-hydroxymethylpyrimidine diphosphatase (2MAHMP)
   2-Methyl-4-amino-5-hydroxymethylpyrimidine diphosphate + H2O -> 4-Amino-2-methyl-5-phosphomethylpyrimidine + H+ + Phosphate  (cytosol)
   Genes: cof or nudJ

86. Aspartate 1-decarboxylase (ASP1DC), EC 4.1.1.11, 4.1.1.15
   L-Aspartate + H+ -> Beta-Alanine + CO2  (cytosol)
   Genes: panD

87. Pantothenate synthase (PANTS), EC 6.3.2.1
   Beta-Alanine + ATP + (R)-Pantoate -> AMP + H+ + (R)-Pantothenate + Diphosphate  (cytosol)
   Genes: panC

88. Pantothenate kinase (PNTK), EC 2.7.1.33
   ATP + (R)-Pantothenate -> D-4'-Phosphopantothenate + ADP + H+  (cytosol)
   Genes: coaA

89. Phosphopantothenate-cysteine ligase (PPNCL2), EC 6.3.2.5
   D-4'-Phosphopantothenate + CTP + L-Cysteine -> N-((R)-4-Phosphopantothenoyl)-L-cysteine + CMP + H+ + Diphosphate  (cytosol)
   Genes: dfp

90. Phosphopantothenoylcysteine decarboxylase (PPCDC), EC 4.1.1.36
   N-((R)-4-Phosphopantothenoyl)-L-cysteine + H+ -> CO2 + Pantetheine 4'-phosphate  (cytosol)
   Genes: dfp

91. Pantetheine-phosphate adenylyltransferase (PTPATi), EC 2.7.7.3
   ATP + H+ + Pantetheine 4'-phosphate -> Dephospho-CoA + Diphosphate  (cytosol)
   Genes: coaD

92. Dephospho-CoA kinase (DPCOAK), EC 2.7.1.24
   ATP + Dephospho-CoA -> ADP + CoA + H+  (cytosol)
   Genes: coaE

93. Triphosphoribosyl-dephospho-CoA synthase (TPRDCOAS), EC 2.4.2.52
   ATP + Dephospho-CoA -> 2'-(5''-triphosphoribosyl)-3'-dephospho-CoA + Adenine  (cytosol)
   Genes: citG

94. L-aspartate oxidase (ASPO3)
   L-Aspartate + Ubiquinone-8 -> H+ + Iminoaspartate + Ubiquinol-8  (cytosol)
   Genes: nadB

95. Quinolinate synthase (QULNS), EC 2.5.1.72
   Dihydroxyacetone phosphate + Iminoaspartate -> 2 H2O + Phosphate + Quinolinate  (cytosol)
   Genes: nadA

96. Nicotinate-nucleotide diphosphorylase (carboxylating) (NNDPR), EC 2.4.2.19
   2 H+ + 5-Phospho-alpha-D-ribose 1-diphosphate + Quinolinate -> CO2 + Nicotinate D-ribonucleotide + Diphosphate  (cytosol)
   Genes: nadC

97. Nicotinate-nucleotide dimethylbenzimidazole phosphoribosyltransferase (NNDMBRT), EC 2.4.2.21
   5,6-Dimethylbenzimidazole + Nicotinate D-ribonucleotide -> N1-(5-Phospho-alpha-D-ribosyl)-5,6-dimethylbenzimidazole + H+ + Nicotinate  (cytosol)
   Genes: cobT

98. Alpha-ribazole 5-phosphate phosphatase (RZ5PP), EC 3.1.3.73
   N1-(5-Phospho-alpha-D-ribosyl)-5,6-dimethylbenzimidazole + H2O -> Phosphate + N1-(alpha-D-ribosyl)-5,6-dimethylbenzimidazole  (cytosol)
   Genes: cobC

99. Adenosylcobalamin 5'-phosphate synthase (ADOCBLS), EC 2.7.8.26
   Adenosine-GDP-cobinamide + N1-(alpha-D-ribosyl)-5,6-dimethylbenzimidazole -> Adenosylcobalamin + GMP + H+  (cytosol)
   Genes: cobS

100. Cob(I)alamin adenosyltransferase (CBLAT), EC 2.5.1.17
   ATP + Cob(I)alamin + H+ <-> Adenosylcobalamin + Inorganic triphosphate  (cytosol)
   Genes: btuR

101. Cobinamide adenyltransferase (CBIAT), EC 2.5.1.17
   ATP + Cobinamide + H+ <-> Adenosyl cobinamide + Inorganic triphosphate  (cytosol)
   Genes: btuR

102. Adenosyl cobinamide kinase (ADOCBIK), EC 2.7.1.156
   Adenosyl cobinamide + ATP -> Adenosyl cobinamide phosphate + ADP + H+  (cytosol)
   Genes: cobU

103. Adenosyl cobinamide phosphate guanyltransferase (ACBIPGT), EC 2.7.7.62
   Adenosyl cobinamide phosphate + GTP + H+ -> Adenosine-GDP-cobinamide + Diphosphate  (cytosol)
   Genes: cobU

104. Nicotinic acid mononucleotide pyrophosphorylase (NAMNPP), EC 6.3.4.21
   ATP + H2O + Nicotinate + 5-Phospho-alpha-D-ribose 1-diphosphate -> ADP + Nicotinate D-ribonucleotide + Phosphate + Diphosphate  (cytosol)
   Genes: pncB

105. L-aspartate oxidase (ASPO4)
   L-Aspartate + Menaquinone 8 -> H+ + Iminoaspartate + Menaquinol 8  (cytosol)
   Genes: nadB

106. L-aspartate oxidase (ASPO5), EC 1.5.99
   L-Aspartate + Fumarate -> H+ + Iminoaspartate + Succinate  (cytosol)
   Genes: nadB

107. L-aspartate oxidase (ASPO6), EC 1.4.3.16
   L-Aspartate + O2 -> Hydrogen peroxide + H+ + Iminoaspartate  (cytosol)
   Genes: nadB

108. Biotin sulfoxide reductase (BSORx)
   D-biotin d-sulfoxide + H+ + NADH -> Biotin + H2O + NAD+  (cytosol)
   Genes: bisC

109. Biotin sulfoxide reductase (BSORy), EC 1.-.-.-
   D-biotin d-sulfoxide + H+ + NADPH -> Biotin + H2O + NADP+  (cytosol)
   Genes: bisC

110. Chorismate pyruvate lyase (CHRPL), EC 4.1.3.40
   Chorismate -> 4-Hydroxybenzoate + Pyruvate  (cytosol)
   Genes: ubiC

111. 3,4-Dihydroxy-2-butanone-4-phosphate synthase (DB4PS), EC 4.1.99.12
   D-Ribulose 5-phosphate -> 3,4-dihydroxy-2-butanone 4-phosphate + Formate + H+  (cytosol)
   Genes: ribB

112. Riboflavin synthase (RBFSa), EC 2.5.1.78, 2.5.1.9
   4-(1-D-Ribitylamino)-5-aminouracil + 3,4-dihydroxy-2-butanone 4-phosphate -> 6,7-Dimethyl-8-(1-D-ribityl)lumazine + 2 H2O + Phosphate  (cytosol)
   Genes: ribC

113. Riboflavin synthase (RBFSb), EC 2.5.1.9
   2 6,7-Dimethyl-8-(1-D-ribityl)lumazine -> 4-(1-D-Ribitylamino)-5-aminouracil + Riboflavin  (cytosol)
   Genes: ribE

114. Flavin reductase (FLVR), EC 1.5.1.30, 1.5.1.41
   H+ + NADPH + Riboflavin -> NADP+ + Reduced riboflavin  (cytosol)
   Genes: fre or (cysJ and cysI)

115. Flavin reductase (NAD) (FLVRx), EC 1.5.1.36, 1.5.1.41
   H+ + NADH + Riboflavin -> NAD+ + Reduced riboflavin  (cytosol)
   Genes: fre

116. Riboflavin kinase (RBFK), EC 2.7.1.26
   ATP + Riboflavin -> ADP + FMN + H+  (cytosol)
   Genes: ribF

117. FMN adenylyltransferase (FMNAT), EC 2.7.7.2
   ATP + FMN + H+ -> FAD + Diphosphate  (cytosol)
   Genes: ribF

118. FMN reductase (FMNRx), EC 1.5.1.-, 1.5.1.36, 1.5.1.39
   FMN + H+ + NADH -> Reduced FMN + NAD+  (cytosol)
   Genes: fre or ssuE

119. FMN reductase (FMNRx2), EC 1.5.1.-, 1.5.1.38, 1.5.1.39
   FMN + H+ + NADPH -> Reduced FMN + NADP+  (cytosol)
   Genes: fre or (cysJ and cysI) or ssuE

120. 2,3-dihydroxybenzoylserine hydrolase (DHBSH)
   2,3-dihydroxybenzoylserine + H2O -> 2,3-Dihydroxybenzoate + L-Serine  (cytosol)

121. 2,3-dihydro-2,3-dihydroxybenzoate dehydrogenase (DHBD), EC 1.3.1.28
   2,3-Dihydro-2,3-dihydroxybenzoate + NAD+ <-> 2,3-Dihydroxybenzoate + H+ + NADH  (cytosol)
   Genes: entA

122. 2,3-dihydroxybenzoate adenylate synthase (DHBS), EC 2.7.7.58
   2,3-Dihydroxybenzoate + ATP + H+ -> (2,3-Dihydroxybenzoyl)adenylate + Diphosphate  (cytosol)
   Genes: entE

123. Enterochelin synthase (ENTCS)
   3 (2,3-Dihydroxybenzoyl)adenylate + 3 L-seryl-AMP -> 6 AMP + Enterochelin + 9 H+  (cytosol)
   Genes: entD

124. (L-seryl)adenylate synthase (SERASr)
   ATP + H+ + L-Serine <-> Diphosphate + L-seryl-AMP  (cytosol)
   Genes: entF

125. 1-Deoxy-D-xylulose kinase (DXYLK), EC 2.7.1
   ATP + 1-deoxy-D-xylulose -> ADP + 1-deoxy-D-xylulose 5-phosphate + H+  (cytosol)
   Genes: xylB

126. Erythrose 4-phosphate dehydrogenase (E4PD), EC 1.2.1.72
   D-Erythrose 4-phosphate + H2O + NAD+ <-> 4-Phospho-D-erythronate + 2 H+ + NADH  (cytosol)
   Genes: epd

127. Erythronate 4-phosphate (4per) dehydrogenase (PERD), EC 1.1.1.290
   4-Phospho-D-erythronate + NAD+ <-> H+ + NADH + 2-Oxo-3-hydroxy-4-phosphobutanoate  (cytosol)
   Genes: pdxB

128. FAD reductase (FADRx), EC 1.5.1.36, 1.5.1.37, 1.5.1.45
   FAD + H+ + NADH -> FADH2 + NAD+  (cytosol)
   Genes: fre

129. FAD reductase (FADRx2), EC 1.5.1.30, 1.5.1.45
   FAD + H+ + NADPH -> FADH2 + NADP+  (cytosol)
   Genes: cysJ and cysI

130. Fe(III) reduction (FE3Ri)
   FADH2 + 2 Fe3+ -> FAD + 2 Fe2+ + 2 H+  (cytosol)
   Genes: fre

131. GDP diphosphokinase (GDPDPK), EC 2.7.6.5
   ATP + GDP -> AMP + H+ + Guanosine 3',5'-bis(diphosphate)  (cytosol)
   Genes: relA or spoT

132. Guanosine-3',5'-bis(diphosphate) 3'-diphosphatase (PPGPPDP), EC 3.1.7.2
   H2O + Guanosine 3',5'-bis(diphosphate) -> GDP + Diphosphate  (cytosol)
   Genes: spoT

133. Glutathione hydralase (periplasmic) (GTHRDHpp), EC 3.4.19, 3.4.19.13
   Reduced glutathione + H2O -> Cys-Gly + L-Glutamate  (periplasm)
   Genes: ggt

134. GTP cyclohydrolase I (GTPCI), EC 3.5.4.16
   GTP + H2O -> 2-Amino-4-hydroxy-6-(erythro-1,2,3-trihydroxypropyl)dihydropteridine triphosphate + Formate + H+  (cytosol)
   Genes: folE

135. Dihydroneopterin triphosphate 2'-epimerase (DHPTPE), EC 5.1.99.
   2-Amino-4-hydroxy-6-(erythro-1,2,3-trihydroxypropyl)dihydropteridine triphosphate <-> Dihydromonapterin-triphosphate  (cytosol)
   Genes: folX

136. Dihydroneopterin triphosphate pyrophosphatase (DNTPPA), EC 3.6.1.67
   2-Amino-4-hydroxy-6-(erythro-1,2,3-trihydroxypropyl)dihydropteridine triphosphate + H2O -> Dihydroneopterin monophosphate + H+ + Diphosphate  (cytosol)
   Genes: mutT or nudB

137. Dihydroneopterin monophosphate dephosphorylase (DNMPPA), EC 3.6.1, 3.6.1.-
   Dihydroneopterin monophosphate + H2O -> Dihydroneopterin + Phosphate  (cytosol)

138. Dihydroneopterin aldolase reversible (DHNPA2r), EC 4.1.2.25
   Dihydroneopterin -> 6-hydroxymethyl dihydropterin + Glycolaldehyde  (cytosol)
   Genes: folB

139. 6-hydroxymethyl-dihydropterin pyrophosphokinase (HPPK2), EC 2.7.6.3
   6-hydroxymethyl dihydropterin + ATP -> 6-hydroxymethyl-dihydropterin pyrophosphate + AMP + H+  (cytosol)
   Genes: folK

140. GTP cyclohydrolase II (25drapp) (GTPCII2), EC 3.5.4.25
   GTP + 3 H2O -> 2,5-Diamino-6-(ribosylamino)-4-(3H)-pyrimidinone 5'-phosphate + Formate + 2 H+ + Diphosphate  (cytosol)
   Genes: ribA

141. Diaminohydroxyphosphoribosylaminopryrimidine deaminase (25drapp) (DHPPDA2), EC 3.5.4.26
   2,5-Diamino-6-(ribosylamino)-4-(3H)-pyrimidinone 5'-phosphate + H2O + H+ -> 5-Amino-6-(5'-phosphoribosylamino)uracil + Ammonium  (cytosol)
   Genes: ribD

142. 5-amino-6-(5-phosphoribosylamino)uracil reductase (APRAUR), EC 1.1.1.193
   5-Amino-6-(5'-phosphoribosylamino)uracil + H+ + NADPH -> 5-Amino-6-(5'-phosphoribitylamino)uracil + NADP+  (cytosol)
   Genes: ribD

143. Pyrimidine phosphatase (PMDPHT), EC 3.1.3.-, 3.1.3.104
   5-Amino-6-(5'-phosphoribitylamino)uracil + H2O -> 4-(1-D-Ribitylamino)-5-aminouracil + Phosphate  (cytosol)

144. GTP diphosphokinase (GTPDPK), EC 2.7.6.5
   ATP + GTP -> AMP + Guanosine 3'-diphosphate 5'-triphosphate + H+  (cytosol)
   Genes: relA

145. Guanosine-5'-triphosphate,3'-diphosphate diphosphatase (GTPDPDP), EC 3.6.1.11, 3.6.1.40
   Guanosine 3'-diphosphate 5'-triphosphate + H2O -> H+ + Phosphate + Guanosine 3',5'-bis(diphosphate)  (cytosol)
   Genes: gpp

146. Hydroxyethylthiazole kinase (HETZK), EC 2.7.1.50
   4-Methyl-5-(2-hydroxyethyl)-thiazole + ATP -> 4-Methyl-5-(2-phosphoethyl)-thiazole + ADP + H+  (cytosol)
   Genes: thiM

147. Hydroxymethylpyrimidine kinase (ATP) (HMPK1), EC 2.7.1.49
   4-Amino-5-hydroxymethyl-2-methylpyrimidine + ATP -> 4-Amino-2-methyl-5-phosphomethylpyrimidine + ADP + H+  (cytosol)
   Genes: thiD or pdxK

148. Isochorismate synthase (ICHORS_copy1), EC 5.4.4.2
   Chorismate <-> Isochorismate  (cytosol)
   Genes: menF

149. Isochorismatase (ICHORT), EC 3.3.2.1
   H2O + Isochorismate -> 2,3-Dihydro-2,3-dihydroxybenzoate + Pyruvate  (cytosol)
   Genes: entB

150. Isochorismate synthase (ICHORS_copy2), EC 5.4.4.2
   Chorismate -> Isochorismate  (cytosol)
   Genes: entC

151. 3-methyl-2-oxobutanoate hydroxymethyltransferase (MOHMT), EC 2.1.2.11
   3-Methyl-2-oxobutanoate + H2O + 5,10-Methylenetetrahydrofolate -> 2-Dehydropantoate + 5,6,7,8-Tetrahydrofolate  (cytosol)
   Genes: panB

152. 2-dehydropantoate 2-reductase (DPR), EC 1.1.1.169
   2-Dehydropantoate + H+ + NADPH -> NADP+ + (R)-Pantoate  (cytosol)
   Genes: panE or ilvC

153. NAD diphosphatase (NADDP), EC 3.6.1.22, 3.6.1.9
   H2O + NAD+ -> AMP + 2 H+ + NMN  (cytosol)
   Genes: nudC or ligA

154. Nicotinamide-nucleotide adenylyltransferase (NMNAT), EC 2.7.7.1, 2.7.7.18
   ATP + H+ + NMN -> NAD+ + Diphosphate  (cytosol)
   Genes: nadR or nadD

155. Nicotinamide-nucleotide amidase (NMNDA), EC 3.5.1.42
   H2O + NMN -> Ammonium + Nicotinate D-ribonucleotide  (cytosol)

156. NMN nucleosidase (NMNN), EC 3.2.2.14
   H2O + NMN -> H+ + Nicotinamide + Alpha-D-Ribose 5-phosphate  (cytosol)

157. Nicotinamidase (NNAM), EC 3.5.1.19
   H2O + Nicotinamide -> Nicotinate + Ammonium  (cytosol)
   Genes: pncA

158. NAD kinase (NADK), EC 2.7.1.23
   ATP + NAD+ -> ADP + H+ + NADP+  (cytosol)
   Genes: nadK

159. NAD nucleosidase (NADN), EC 3.2.2.5, 3.2.2.6, 3.5.1.-
   H2O + NAD+ -> ADPribose + H+ + Nicotinamide  (cytosol)

160. NADP phosphatase (NADPPPS), EC 3.1.3.-, 3.1.3.1, 3.1.3.2
   H2O + NADP+ -> NAD+ + Phosphate  (cytosol)

161. NAD synthase (nh3) (NADS1), EC 6.3.1.5, 6.3.5.1
   ATP + Deamino-NAD+ + Ammonium -> AMP + H+ + NAD+ + Diphosphate  (cytosol)
   Genes: nadE

162. Thiamine kinase (TMK), EC 2.7.1.89
   ATP + Thiamin -> ADP + H+ + Thiamin monophosphate  (cytosol)
   Genes: thiK